Lipoic acid metabolism in Homo sapiens
Subsystem of ecModel_batch (SysBioChalmers/EnzymeConstrained_humanModels), a genome-scale metabolic model of Homo sapiens. It holds 8 reactions and 3 genes.

reaction | equation | compartment | EC | gene rule | PMID
(No1) | ATP [cytosol] + lipoic acid [cytosol] + 1.4172e-07 prot_Q9Y234 [extracellular] → lipoyl-AMP [cytosol] + PPi [cytosol] | several | - | LIPT1 | -
(No1) | apoA1 [cytosol] + lipoyl-AMP [cytosol] + 1.4172e-07 prot_Q9Y234 [extracellular] → N6-(lipoyl)lysine [cytosol] + AMP [cytosol] | several | - | LIPT1 | -
(arm) | 2 H+ + octanoyl-[ACP] + 2 PAPS + 2 SAM → pmet_HMR_6400 | cytosol | - | LIAS or LIPT2 | -
(No1) | pmet_HMR_6400 [cytosol] + 1.213e-06 prot_O43766 [extracellular] → 2 5-deoxyadenosine [cytosol] + lipoyl-[ACP] [cytosol] + 2 methionine [cytosol] + 2 PAP [cytosol] | several | - | LIAS | -
(No1) | apoA1 [cytosol] + lipoyl-[ACP] [cytosol] + 0.0013889 prot_A6NK58 [extracellular] → [ACP] [cytosol] + N6-(lipoyl)lysine [cytosol] | several | - | LIPT2 | -
(No2) | pmet_HMR_6400 [cytosol] + 0.0013889 prot_A6NK58 [extracellular] → 2 5-deoxyadenosine [cytosol] + lipoyl-[ACP] [cytosol] + 2 methionine [cytosol] + 2 PAP [cytosol] | several | - | LIPT2 | -
(No1) | apoA1 [cytosol] + octanoyl-[ACP] [cytosol] + 0.0013889 prot_A6NK58 [extracellular] → [ACP] [cytosol] + N6-(octanoyl)lysine [cytosol] | several | - | LIPT2 | -
(No1) | N6-(octanoyl)lysine [cytosol] + 2 H+ [cytosol] + 2 PAPS [cytosol] + 2 SAM [cytosol] + 1.213e-06 prot_O43766 [extracellular] → N6-(lipoyl)lysine [cytosol] + 2 5-deoxyadenosine [cytosol] + 2 methionine [cytosol] + 2 PAP [cytosol] | several | - | LIAS | -